Lactobacillus helveticus CIRM-BIA 103 (Tjmoutinho/Lactobacillus): Arginine and proline metabolism
Organism: Lactobacillus helveticus
9 reactions and 10 genes.
The model file names no subsystems; reactions are grouped by the subsystem or pathway that their identifiers have in BiGG, VMH, KEGG or MetaCyc, so a group may be only a fragment of its pathway.

1. L-ornithine carboxy-lyase (putrescine-forming) (rxn00470_c), EC 4.1.1.17
   Ornithine + H+ => CO2 + Putrescine  (cytosol)
   Genes: (1226332_._3_._peg_._1094 or 1226332_._3_._peg_._325) or 1226332_._3_._peg_._1438

2. L-glutamate 5-semialdehyde dehydratase (spontaneous) (rxn02374_c)
   L-Glutamate5-semialdehyde => H2O + H+ + 1-Pyrroline-5-carboxylate  (cytosol)

3. gamma-glutamyl-gamma aminobutyric acid dehydrogenase (rxn05127_c), EC 1.2.1.-
   H2O + NADP + gamma-glutamyl-gamma-butyraldehyde => NADPH + 2 H+ + gamma-Glutamyl-GABA  (cytosol)
   Genes: 1226332_._3_._peg_._1444

4. L-Arginine iminohydrolase (rxn00395_c), EC 3.5.3.6
   H2O + L-Arginine => NH3 + Citrulline  (cytosol)
   Genes: (1226332_._3_._peg_._945 or 1226332_._3_._peg_._946 or 1226332_._3_._peg_._947) or (1226332_._3_._peg_._945 or 1226332_._3_._peg_._946 or 1226332_._3_._peg_._947)

5. 4-Guanidinobutanamide amidohydrolase (rxn02275_c), EC 3.5.1.4
   H2O + 4-Guanidinobutanamide => NH3 + 4-Guanidinobutanoate  (cytosol)
   Genes: 1226332_._3_._peg_._90

6. 4-aminobutanal:NAD+ 1-oxidoreductase (rxn01851_c), EC 1.2.1.-, 1.2.1.19, 1.2.1.3
   H2O + NAD + 4-Aminobutanal => NADH + 2 H+ + GABA  (cytosol)
   Genes: 1226332_._3_._peg_._1444

7. rxn05126 (rxn05126_c), EC 1.2.1.-
   H2O + NAD + gamma-glutamyl-gamma-butyraldehyde => NADH + 2 H+ + gamma-Glutamyl-GABA  (cytosol)
   Genes: 1226332_._3_._peg_._1444

8. N2-succinyl-L-arginine iminohydrolase (decarboxylating) (rxn02927_c), EC 2.6.1.69, 3.5.3.23
   2 H2O + 2 H+ + N2-Succinyl-L-arginine => CO2 + 2 NH3 + N2-Succinyl-L-ornithine  (cytosol)
   Genes: 1226332_._3_._peg_._945 or 1226332_._3_._peg_._946 or 1226332_._3_._peg_._947

9. Carbamoyl-phosphate:L-ornithine carbamoyltransferase (rxn01019_c), EC 2.1.3.3
   Ornithine + Carbamoylphosphate => Phosphate + H+ + Citrulline  (cytosol)
   Genes: 1226332_._3_._peg_._942 or 1226332_._3_._peg_._943

Genes: 1226332_._3_._peg_._1094, 1226332_._3_._peg_._325, 1226332_._3_._peg_._1438, 1226332_._3_._peg_._1444, 1226332_._3_._peg_._945, 1226332_._3_._peg_._946, 1226332_._3_._peg_._947, 1226332_._3_._peg_._90, 1226332_._3_._peg_._942, 1226332_._3_._peg_._943